Lactobacillus plantarum strain SRCM101060 (Tjmoutinho/Lactobacillus): Thiamine metabolism
Organism: Lactiplantibacillus plantarum
8 reactions and 7 genes.
The model file names no subsystems; reactions are grouped by the subsystem or pathway that their identifiers have in BiGG, VMH, KEGG or MetaCyc, so a group may be only a fragment of its pathway.

1. ATP:thiamine diphosphotransferase (rxn00440_c), EC 2.7.6.2
   ATP + Thiamin <=> AMP + TPP + H+  (cytosol)
   Genes: 1590_._268_._peg_._2881

2. ATP:thiamin-phosphate phosphotransferase (rxn00438_c), EC 2.7.4.16
   ATP + H+ + Thiamine phosphate <=> ADP + TPP  (cytosol)
   Genes: 1590_._268_._peg_._2403

3. Thiamin hydrolase (rxn01537_c), EC 3.5.99.2
   H2O + Thiamin => H+ + Toxopyrimidine + 4-Methyl-5--2-hydroxyethyl-thiazole  (cytosol)
   Genes: 1590_._268_._peg_._1163

4. ATP:4-amino-5-hydroxymethyl-2-methylpyrimidine 5-phosphotransferase (rxn02484_c), EC 2.7.1.49
   ATP + Toxopyrimidine <=> ADP + H+ + 4-Amino-5-phosphomethyl-2-methylpyrimidine  (cytosol)
   Genes: 1590_._268_._peg_._1486

5. ATP:4-amino-2-methyl-5-phosphomethylpyrimidine phosphotransferase (rxn03108_c), EC 2.7.4.7
   ATP + H+ + 4-Amino-5-phosphomethyl-2-methylpyrimidine <=> ADP + 4-Amino-2-methyl-5-diphosphomethylpyrimidine  (cytosol)
   Genes: 1590_._268_._peg_._1486

6. 2-methyl-4-amino-5-hydroxymethylpyrimidine-diphosphate:4-methyl-5-(2-phosphoethyl)-thiazole 2-methyl-4-aminopyridine-5-methenyltransferase (rxn02305_c), EC 2.5.1.3
   4-Methyl-5--2-phosphoethyl-thiazole + 4-Amino-2-methyl-5-diphosphomethylpyrimidine <=> PPi + Thiamine phosphate  (cytosol)
   Genes: 1590_._268_._peg_._1485

7. ATP:4-methyl-5-(2-hydroxyethyl)-thiazole 2-phosphotransferase (rxn03075_c), EC 2.7.1.50
   ATP + 4-Methyl-5--2-hydroxyethyl-thiazole <=> ADP + H+ + 4-Methyl-5--2-phosphoethyl-thiazole  (cytosol)
   Genes: 1590_._268_._peg_._1487

8. 1-Deoxy-D-xylulose-5-phosphate pyruvate-lyase (carboxylating) (rxn03909_c), EC 2.2.1.7
   Pyruvate + H+ + Glyceraldehyde3-phosphate => CO2 + 1-deoxy-D-xylulose5-phosphate  (cytosol)
   Genes: 1590_._268_._peg_._3208

Genes: 1590_._268_._peg_._1485, 1590_._268_._peg_._1486, 1590_._268_._peg_._2881, 1590_._268_._peg_._1163, 1590_._268_._peg_._3208, 1590_._268_._peg_._1487, 1590_._268_._peg_._2403